Lysine biosynthesis in Pseudomonas putida KT2440
Subsystem of Pseudomonas_SEED_model (Devlin-Moyer/macaw), a genome-scale metabolic model of Pseudomonas putida KT2440. It holds 7 reactions and 8 genes.
The model file names no subsystems; reactions are grouped by the subsystem or pathway that their identifiers have in BiGG, VMH, KEGG or MetaCyc, so a group may be only a fragment of its pathway.

1. rxn03012, EC 3.5.99.-
   L-2-Amino-6-oxopimelate => H2O + H+ + tetrahydrodipicolinate  (cytosol_0)
   Genes: unknown gene

2. 2-Hydroxybutane-1,2,4-tricarboxylate hydro-lyase, EC 4.2.1.114
   Homocitrate <=> H2O + cis-Homoaconitate  (cytosol_0)
   Genes: PP_3358

3. Succinyl CoA 2 3 4 5 tetrahydropyridine 2 6 dicarboxylate N succinyltransferase, EC 2.3.1.117
   CoA + N-Succinyl-L-2-amino-6-oxopimelate => H2O + Succinyl-CoA + tetrahydrodipicolinate  (cytosol_0)
   Genes: PP_1530 or PP_1530

4. N-Succinyl-LL-2,6-diaminoheptanedioate amidohydrolase, EC 3.5.1.18
   H2O + N-Succinyl-L-2,6-diaminopimelate <=> Succinate + LL-2,6-Diaminopimelate  (cytosol_0)
   Genes: PP_1525

5. LL-2,6-Diaminoheptanedioate 2-epimerase, EC 5.1.1.7
   LL-2,6-Diaminopimelate <=> meso-2,6-Diaminopimelate  (cytosol_0)
   Genes: PP_3790 or PP_5228

6. UDP N acetylmuramoyl L alanyl D glutamate L meso 2 6 diaminoheptanedioate gamma ligase ADP forming, EC 6.3.2.13
   ATP + meso-2,6-Diaminopimelate + UDP-N-acetylmuramoyl-L-alanyl-D-glutamate => ADP + Phosphate + H+ + UDP-N-acetylmuramoyl-L-alanyl-D-gamma-glutamyl-meso-2-6-diaminopimelate  (cytosol_0)
   Genes: PP_1332

7. meso 2 6 diaminoheptanedioate carboxy lyase L lysine forming, EC 4.1.1.20
   H+ + meso-2,6-Diaminopimelate => CO2 + L-Lysine  (cytosol_0)
   Genes: PP_2077 or PP_5227